Fatty acid degradation - Pseudoalteromonas sp. KAN5
KEGG pathway pska00071
Organism: Pseudoalteromonas sp. KAN5 (Prokaryotes > Bacteria > other Gammaproteobacteria > Pseudoalteromonas)
Genes are placed on KEGG's reference pathway by orthology. The organism may not use every step.
Only part of this genome's gene assignments is listed here.
Class: Metabolism > Lipid metabolism

beta-Oxidation (module M00087, complete in this genome)
1. Palmitoyl-CoA => trans-Hexadec-2-enoyl-CoA. Palmitoyl-CoA + FAD <=> trans-Hexadec-2-enoyl-CoA + FADH2 (R01279, EC 1.3.99.-). Catalysed by acyl-CoA dehydrogenase: KAN5_15110, fadE (KAN5_15540).
2. trans-Hexadec-2-enoyl-CoA <=> (S)-3-Hydroxyhexadecanoyl-CoA. (S)-3-Hydroxyhexadecanoyl-CoA <=> trans-Hexadec-2-enoyl-CoA + H2O (R04738, EC 4.2.1.17). Catalysed by 3-hydroxyacyl-CoA dehydrogenase / enoyl-CoA hydratase / 3-hydroxybutyryl-CoA epimerase: fadJ (KAN5_17380); 3-hydroxyacyl-CoA dehydrogenase / enoyl-CoA hydratase / 3-hydroxybutyryl-CoA epimerase / enoyl-CoA isomerase: fadB (KAN5_28000).
3. (S)-3-Hydroxyhexadecanoyl-CoA <=> 3-Oxopalmitoyl-CoA. (S)-3-Hydroxyhexadecanoyl-CoA + NAD+ <=> 3-Oxopalmitoyl-CoA + NADH + H+ (R04737, EC 1.1.1.35). Catalysed by 3-hydroxyacyl-CoA dehydrogenase / enoyl-CoA hydratase / 3-hydroxybutyryl-CoA epimerase: fadJ; 3-hydroxyacyl-CoA dehydrogenase / enoyl-CoA hydratase / 3-hydroxybutyryl-CoA epimerase / enoyl-CoA isomerase: fadB.
4. 3-Oxopalmitoyl-CoA <=> Tetradecanoyl-CoA + Acetyl-CoA. Tetradecanoyl-CoA + Acetyl-CoA <=> CoA + 3-Oxopalmitoyl-CoA (R03991, EC 2.3.1.16). Catalysed by acetyl-CoA acyltransferase: fadI (KAN5_17390), fadA (KAN5_28010).
5. Tetradecanoyl-CoA => trans-Tetradec-2-enoyl-CoA. Tetradecanoyl-CoA + FAD <=> trans-Tetradec-2-enoyl-CoA + FADH2 (R03990, EC 1.3.99.-). Catalysed by acyl-CoA dehydrogenase: KAN5_15110, fadE.
6. trans-Tetradec-2-enoyl-CoA <=> (S)-3-Hydroxytetradecanoyl-CoA. (S)-3-Hydroxytetradecanoyl-CoA <=> trans-Tetradec-2-enoyl-CoA + H2O (R04740, EC 4.2.1.17). Catalysed by 3-hydroxyacyl-CoA dehydrogenase / enoyl-CoA hydratase / 3-hydroxybutyryl-CoA epimerase: fadJ; 3-hydroxyacyl-CoA dehydrogenase / enoyl-CoA hydratase / 3-hydroxybutyryl-CoA epimerase / enoyl-CoA isomerase: fadB.
7. (S)-3-Hydroxytetradecanoyl-CoA <=> 3-Oxotetradecanoyl-CoA. (S)-3-Hydroxytetradecanoyl-CoA + NAD+ <=> 3-Oxotetradecanoyl-CoA + NADH (R04739, EC 1.1.1.35). Catalysed by 3-hydroxyacyl-CoA dehydrogenase / enoyl-CoA hydratase / 3-hydroxybutyryl-CoA epimerase: fadJ; 3-hydroxyacyl-CoA dehydrogenase / enoyl-CoA hydratase / 3-hydroxybutyryl-CoA epimerase / enoyl-CoA isomerase: fadB.
8. 3-Oxotetradecanoyl-CoA <=> Lauroyl-CoA + Acetyl-CoA. Lauroyl-CoA + Acetyl-CoA <=> CoA + 3-Oxotetradecanoyl-CoA (R03858, EC 2.3.1.16). Catalysed by acetyl-CoA acyltransferase: fadI, fadA.
9. Lauroyl-CoA => 2-trans-Dodecenoyl-CoA. Lauroyl-CoA + FAD <=> 2-trans-Dodecenoyl-CoA + FADH2 (R03857, EC 1.3.99.-). Catalysed by acyl-CoA dehydrogenase: KAN5_15110, fadE.
10. 2-trans-Dodecenoyl-CoA <=> (S)-3-Hydroxydodecanoyl-CoA. (S)-3-Hydroxydodecanoyl-CoA <=> 2-trans-Dodecenoyl-CoA + H2O (R04170, EC 4.2.1.17). Catalysed by 3-hydroxyacyl-CoA dehydrogenase / enoyl-CoA hydratase / 3-hydroxybutyryl-CoA epimerase: fadJ; 3-hydroxyacyl-CoA dehydrogenase / enoyl-CoA hydratase / 3-hydroxybutyryl-CoA epimerase / enoyl-CoA isomerase: fadB.
11. (S)-3-Hydroxydodecanoyl-CoA <=> 3-Oxododecanoyl-CoA. (S)-3-Hydroxydodecanoyl-CoA + NAD+ <=> 3-Oxododecanoyl-CoA + NADH + H+ (R04741, EC 1.1.1.35). Catalysed by 3-hydroxyacyl-CoA dehydrogenase / enoyl-CoA hydratase / 3-hydroxybutyryl-CoA epimerase: fadJ; 3-hydroxyacyl-CoA dehydrogenase / enoyl-CoA hydratase / 3-hydroxybutyryl-CoA epimerase / enoyl-CoA isomerase: fadB.
12. 3-Oxododecanoyl-CoA <=> Decanoyl-CoA + Acetyl-CoA. Decanoyl-CoA + Acetyl-CoA <=> CoA + 3-Oxododecanoyl-CoA (R04742, EC 2.3.1.16). Catalysed by acetyl-CoA acyltransferase: fadI, fadA.
13. Decanoyl-CoA => trans-Dec-2-enoyl-CoA. Decanoyl-CoA + FAD <=> trans-Dec-2-enoyl-CoA + FADH2 (R04754, EC 1.3.99.-). Catalysed by acyl-CoA dehydrogenase: KAN5_15110, fadE.
14. trans-Dec-2-enoyl-CoA <=> (S)-Hydroxydecanoyl-CoA. (S)-Hydroxydecanoyl-CoA <=> trans-Dec-2-enoyl-CoA + H2O (R04744, EC 4.2.1.17). Catalysed by 3-hydroxyacyl-CoA dehydrogenase / enoyl-CoA hydratase / 3-hydroxybutyryl-CoA epimerase: fadJ; 3-hydroxyacyl-CoA dehydrogenase / enoyl-CoA hydratase / 3-hydroxybutyryl-CoA epimerase / enoyl-CoA isomerase: fadB.
15. (S)-Hydroxydecanoyl-CoA <=> 3-Oxodecanoyl-CoA. Reaction R04743.
16. 3-Oxodecanoyl-CoA <=> Octanoyl-CoA + Acetyl-CoA. Octanoyl-CoA + Acetyl-CoA <=> CoA + 3-Oxodecanoyl-CoA (R03778, EC 2.3.1.16). Catalysed by acetyl-CoA acyltransferase: fadI, fadA.
17. Octanoyl-CoA => trans-Oct-2-enoyl-CoA. Octanoyl-CoA + FAD <=> trans-Oct-2-enoyl-CoA + FADH2 (R03777, EC 1.3.99.-). Catalysed by acyl-CoA dehydrogenase: KAN5_15110, fadE.
18. trans-Oct-2-enoyl-CoA <=> (S)-3-Hydroxyoctanoyl-CoA. (S)-3-Hydroxyoctanoyl-CoA <=> trans-Oct-2-enoyl-CoA + H2O (R04746, EC 4.2.1.17). Catalysed by 3-hydroxyacyl-CoA dehydrogenase / enoyl-CoA hydratase / 3-hydroxybutyryl-CoA epimerase: fadJ; 3-hydroxyacyl-CoA dehydrogenase / enoyl-CoA hydratase / 3-hydroxybutyryl-CoA epimerase / enoyl-CoA isomerase: fadB.
19. (S)-3-Hydroxyoctanoyl-CoA <=> 3-Oxooctanoyl-CoA. (S)-3-Hydroxyoctanoyl-CoA + NAD+ <=> 3-Oxooctanoyl-CoA + NADH + H+ (R04745, EC 1.1.1.35). Catalysed by 3-hydroxyacyl-CoA dehydrogenase / enoyl-CoA hydratase / 3-hydroxybutyryl-CoA epimerase: fadJ; 3-hydroxyacyl-CoA dehydrogenase / enoyl-CoA hydratase / 3-hydroxybutyryl-CoA epimerase / enoyl-CoA isomerase: fadB.
20. 3-Oxooctanoyl-CoA <=> Hexanoyl-CoA + Acetyl-CoA. Hexanoyl-CoA + Acetyl-CoA <=> CoA + 3-Oxooctanoyl-CoA (R04747, EC 2.3.1.16). Catalysed by acetyl-CoA acyltransferase: fadI, fadA.
21. Hexanoyl-CoA => trans-Hex-2-enoyl-CoA. Hexanoyl-CoA + FAD <=> trans-Hex-2-enoyl-CoA + FADH2 (R04751, EC 1.3.99.-). Catalysed by acyl-CoA dehydrogenase: KAN5_15110, fadE.
22. trans-Hex-2-enoyl-CoA <=> (S)-Hydroxyhexanoyl-CoA. (S)-Hydroxyhexanoyl-CoA <=> trans-Hex-2-enoyl-CoA + H2O (R04749, EC 4.2.1.17). Catalysed by 3-hydroxyacyl-CoA dehydrogenase / enoyl-CoA hydratase / 3-hydroxybutyryl-CoA epimerase: fadJ; 3-hydroxyacyl-CoA dehydrogenase / enoyl-CoA hydratase / 3-hydroxybutyryl-CoA epimerase / enoyl-CoA isomerase: fadB.
23. (S)-Hydroxyhexanoyl-CoA <=> 3-Oxohexanoyl-CoA. (S)-Hydroxyhexanoyl-CoA + NAD+ <=> 3-Oxohexanoyl-CoA + NADH + H+ (R04748, EC 1.1.1.35). Catalysed by 3-hydroxyacyl-CoA dehydrogenase / enoyl-CoA hydratase / 3-hydroxybutyryl-CoA epimerase: fadJ; 3-hydroxyacyl-CoA dehydrogenase / enoyl-CoA hydratase / 3-hydroxybutyryl-CoA epimerase / enoyl-CoA isomerase: fadB.
24. 3-Oxohexanoyl-CoA <=> Butanoyl-CoA + Acetyl-CoA. Acetyl-CoA + Butanoyl-CoA <=> CoA + 3-Oxohexanoyl-CoA (R01177, EC 2.3.1.16, 2.3.1.9). Catalysed by acetyl-CoA C-acetyltransferase: ivdA (KAN5_12070); acetyl-CoA acyltransferase: fadI, fadA.
25. Butanoyl-CoA => Crotonoyl-CoA. Butanoyl-CoA + FAD <=> FADH2 + Crotonoyl-CoA (R01175, EC 1.3.99.-). Catalysed by acyl-CoA dehydrogenase: KAN5_15110, fadE.
26. Crotonoyl-CoA <=> (S)-3-Hydroxybutanoyl-CoA. (S)-3-Hydroxybutanoyl-CoA <=> Crotonoyl-CoA + H2O (R03026, EC 4.2.1.17). Catalysed by 3-hydroxyacyl-CoA dehydrogenase / enoyl-CoA hydratase / 3-hydroxybutyryl-CoA epimerase: fadJ; 3-hydroxyacyl-CoA dehydrogenase / enoyl-CoA hydratase / 3-hydroxybutyryl-CoA epimerase / enoyl-CoA isomerase: fadB.
27. (S)-3-Hydroxybutanoyl-CoA <=> Acetoacetyl-CoA. (S)-3-Hydroxybutanoyl-CoA + NAD+ <=> Acetoacetyl-CoA + NADH + H+ (R01975, EC 1.1.1.35). Catalysed by 3-hydroxyacyl-CoA dehydrogenase / enoyl-CoA hydratase / 3-hydroxybutyryl-CoA epimerase: fadJ; 3-hydroxyacyl-CoA dehydrogenase / enoyl-CoA hydratase / 3-hydroxybutyryl-CoA epimerase / enoyl-CoA isomerase: fadB.
28. Acetoacetyl-CoA <=> Acetyl-CoA. 2 Acetyl-CoA <=> CoA + Acetoacetyl-CoA (R00238, EC 2.3.1.16, 2.3.1.9). Catalysed by acetyl-CoA C-acetyltransferase: ivdA; acetyl-CoA acyltransferase: fadI, fadA.

Further reactions
  (S)-3-Hydroxybutanoyl-CoA <=> (R)-3-Hydroxybutanoyl-CoA (R03276, EC 5.1.2.3). Catalysed by 3-hydroxyacyl-CoA dehydrogenase / enoyl-CoA hydratase / 3-hydroxybutyryl-CoA epimerase: fadJ; 3-hydroxyacyl-CoA dehydrogenase / enoyl-CoA hydratase / 3-hydroxybutyryl-CoA epimerase / enoyl-CoA isomerase: fadB.
  cis,cis-3,6-Dodecadienoyl-CoA <=> trans,cis-Lauro-2,6-dienoyl-CoA (R04756, EC 5.3.3.8). Catalysed by 3-hydroxyacyl-CoA dehydrogenase / enoyl-CoA hydratase / 3-hydroxybutyryl-CoA epimerase / enoyl-CoA isomerase: fadB.
  Primary alcohol <=> Aldehyde. Primary alcohol + NAD+ <=> Aldehyde + NADH + H+ (R00623, EC 1.1.1.1). Catalysed by S-(hydroxymethyl)glutathione dehydrogenase / alcohol dehydrogenase: KAN5_10290.
  Oxidized rubredoxin => Reduced rubredoxin. 2 Reduced rubredoxin + NAD+ + H+ <=> 2 Oxidized rubredoxin + NADH (R02000, EC 1.18.1.3). Catalysed by 3-phenylpropionate/trans-cinnamate dioxygenase ferredoxin reductase component: KAN5_14650.

Modules complete in this genome
  beta-Oxidation (M00087)
